One subsystem of Path2Models BMID000000140587, a genome-scale metabolic model of Staphylococcus haemolyticus (strain JCSC1435): 7 reactions and 4 genes.
The model assigns no subsystems; reactions are grouped by the KEGG pathway of their KEGG reaction, so a group may be only a fragment of its pathway. Arrows are two-way because the pipeline did not curate directions.

1. L-Phenylalanine:2-oxoglutarate aminotransferase, EC 2.6.1.1, 2.6.1.24, 2.6.1.42, 2.6.1.5, 2.6.1.57, 2.6.1.58, 2.6.1.60, 2.6.1.7, 2.6.1.9
   2-oxoglutarate + L-phenylalanine <-> keto-phenylpyruvate + L-glutamate  (intracellular)
   Genes: SH2169

2. D-Phenylalanine:2-oxoglutarate aminotransferase, EC 2.6.1.21
   2-oxoglutarate + D-phenylalanine zwitterion <-> keto-phenylpyruvate + D-glutamate  (intracellular)
   Genes: SH1172

3. L-phenylalanine:NAD+ oxidoreductase (deaminating), EC 1.4.1.20, 1.4.1.9
   H2O + NAD(+) + L-phenylalanine <-> H(+) + NADH(2-) + NH4(+) + keto-phenylpyruvate  (intracellular)
   Genes: SH2169

4. acetaldehyde:NAD+ oxidoreductase (CoA-acetylating), EC 1.2.1.10
   H(+) + NADH(2-) + acetyl-CoA(4-) <-> CoA + acetaldehyde + NAD(+)  (intracellular)
   Genes: MetaCyc_GJX7_1049_MONOMER

5. L-Phenylalanine:oxygen oxidoreductase (deaminating), EC 1.4.3.2
   H2O + dioxygen + L-phenylalanine <-> NH4(+) + keto-phenylpyruvate + hydrogen peroxide  (intracellular)
   Genes: SH2169

6. L-phenylalanine:pyruvate aminotransferase, EC 2.6.1.58
   pyruvate + L-phenylalanine <-> keto-phenylpyruvate + L-alanine zwitterion  (intracellular)
   Genes: SH2169

7. N-Benzoylglycine amidohydrolase, EC 3.5.1.32
   benzoate + glycine <-> N-benzoylglycine + H2O  (intracellular)
   Genes: MetaCyc_GJX7_1567_MONOMER

Subsystem: Phenylalanine metabolism